One subsystem of iEcHS_1320 (pascalaldo/bigg_models_data), a genome-scale metabolic model of an organism or community that the file does not name: 11 reactions and 28 genes.
The model file names no subsystems; reactions are grouped by the subsystem or pathway that their identifiers have in BiGG, VMH, KEGG or MetaCyc, so a group may be only a fragment of its pathway.

1. acetate kinase, EC 2.7.2.1, 2.7.2.15
   Acetate + ATP <-> Acetyl phosphate + ADP  (cytosol)
   Genes: EcHS_A3303 or EcHS_A2446 or EcHS_A1941

2. phosphotransacetylase, EC 2.3.1.8
   Acetyl-CoA + Phosphate <-> Acetyl phosphate + CoA  (cytosol)
   Genes: EcHS_A2447 or EcHS_A2587

3. acetyl-CoA synthetase, EC 6.2.1.1
   Acetate + ATP + CoA -> Acetyl-CoA + AMP + Diphosphate  (cytosol)
   Genes: EcHS_A4314

4. acetaldehyde dehydrogenase (acetylating), EC 1.2.1.10
   Acetaldehyde + CoA + NAD+ <-> Acetyl-CoA + H+ + NADH  (cytosol)
   Genes: EcHS_A0415 or EcHS_A1350

5. pyruvate synthase
   CoA + 2 flavodoxin semi oxidized + Pyruvate <-> Acetyl-CoA + CO2 + 2 Flavodoxin reduced + H+  (cytosol)
   Genes: (EcHS_A0731 and EcHS_A1464) or (EcHS_A3054 and EcHS_A1464)

6. alcohol dehydrogenase (ethanol), EC 1.1.1.1, 1.1.1.71
   Ethanol + NAD+ <-> Acetaldehyde + H+ + NADH  (cytosol)
   Genes: EcHS_A1563 or EcHS_A1350 or EcHS_A0421

7. D-lactate dehydrogenase, EC 1.1.1.28
   D-Lactate + NAD+ <-> H+ + NADH + Pyruvate  (cytosol)
   Genes: EcHS_A2268 or EcHS_A1467

8. pyruvate formate lyase, EC 2.3.1.54
   CoA + Pyruvate -> Acetyl-CoA + Formate  (cytosol)
   Genes: (EcHS_A1008 and EcHS_A3302) or (EcHS_A4185 and EcHS_A4186) or ((EcHS_A1008 and EcHS_A3302) and EcHS_A2736)

9. Formate-hydrogen lyase
   Formate + H+ -> CO2 + H2  (cytosol)
   Genes: EcHS_A4324 and EcHS_A2855 and EcHS_A2856 and EcHS_A2621 and EcHS_A2858 and EcHS_A2859 and EcHS_A2860 Closed in the default model.

10. Pyruvate flavodoxin oxidoreductase, EC 1.2.7.-, 1.2.7.1
   CoA + flavodoxin-oxidized + H+ + Pyruvate -> Acetyl-CoA + CO2 + flavodoxin-reduced  (cytosol)
   Genes: (EcHS_A0731 and EcHS_A1464) or (EcHS_A3054 and EcHS_A1464)

11. oxaloacetate decarboxylase, EC 1.1.1.38, 1.1.1.40, 4.1.1.3
   H+ + Oxaloacetate -> CO2 + Pyruvate  (cytosol)
   Genes: EcHS_A1942

Subsystem: Pyruvate metabolism